AGORA2 Porphyromonadaceae nov ERR2221201: Valine, leucine, and isoleucine metabolism
Organism: Porphyromonadaceae nov ERR2221201
20 reactions and 10 genes.
Reactions are grouped by the subsystem they have in other AGORA2 strains.

reaction | equation | compartment | EC | gene rule | PMID
23DHMPO: (R)-2,3-Dihydroxy-3-methylpentanoate:NADP+ oxidoreductase | (R)-2,3-Dihydroxy-3-methylpentanoate + NADP+ ⇌ (R)-3-Hydroxy-3-methyl-2-oxopentanoate + H+ + NADPH | cytoplasm | 1.1.1.86 | ERR2221201.contigs.RAST.CDS.886 | -
2AHBUTI: (S)-2-Aceto-2-hydroxybutanoate isomerase | (S)-2-Aceto-2-hydroxybutanoate ⇌ (R)-3-Hydroxy-3-methyl-2-oxopentanoate | cytoplasm | 1.1.1.86, 5.4.99.3 | ERR2221201.contigs.RAST.CDS.886 | -
DHAD1: dihydroxy-acid dehydratase (2,3-dihydroxy-3-methylbutanoate) | (R)-2,3-Dihydroxy-3-methylbutanoate → 3-methyl-2-oxobutanoate + H2O | cytoplasm | 4.2.1.9 | ERR2221201.contigs.RAST.CDS.890 | -
3MOBS: 3-methyl-2-oxobutanoate synthase | 3-Carboxy-3-hydroxy-4-methylpentanoate + CoA + H+ ⇌ 3-methyl-2-oxobutanoate + Acetyl-CoA + H2O | cytoplasm | 2.3.3.13, 4.1.3.12 | ERR2221201.contigs.RAST.CDS.1209 | -
VALTA: Valine Transaminase | 2-Oxoglutarate + L-valine ⇌ 3-methyl-2-oxobutanoate + L-glutamate | cytoplasm | 2.6.1.42, 2.6.1.6 | ERR2221201.contigs.RAST.CDS.2823 | -
ILETA: Isoleucine Transaminase | 2-Oxoglutarate + L-isoleucine ⇌ 3-methyl-2-oxopentanoate + L-glutamate | cytoplasm | 2.6.1.42 | ERR2221201.contigs.RAST.CDS.2823 | -
OIVD3: 2-oxoisovalerate dehydrogenase (acylating; 3-methyl-2-oxopentanoate) | 3-methyl-2-oxopentanoate + CoA + NAD+ → 2-methylbutanoyl-CoA(4-) + CO2 + NADH | cytoplasm | 1.2.1.25 | - | -
LEUTA: Leucine Transaminase | 2-Oxoglutarate + L-leucine ⇌ 4-methyl-2-oxopentanoate + L-glutamate | cytoplasm | 2.6.1.42, 2.6.1.6, 2.6.1.67 | ERR2221201.contigs.RAST.CDS.2823 | -
OIVD1r: 2-oxoisovalerate dehydrogenase (acylating; 4-methyl-2-oxopentaoate) | 4-methyl-2-oxopentanoate + CoA + NAD+ ⇌ CO2 + Isovaleryl-CoA + NADH | cytoplasm | 1.2.1.25 | - | -
DHAD2: Dihydroxy-acid dehydratase (2,3-dihydroxy-3-methylpentanoate) | (R)-2,3-Dihydroxy-3-methylpentanoate → 3-methyl-2-oxopentanoate + H2O | cytoplasm | 4.2.1.9 | ERR2221201.contigs.RAST.CDS.890 | -
IPMDr: 3-isopropylmalate dehydrogenase (EC 1.1.1.85) | 3-Carboxy-2-hydroxy-4-methylpentanoate + NAD+ ⇌ 3-Carboxy-4-methyl-2-oxopentanoate + H+ + NADH | cytoplasm | 1.1.1.85 | ERR2221201.contigs.RAST.CDS.1212 | -
IPPMIa: 3-isopropylmalate dehydratase | 3-Carboxy-2-hydroxy-4-methylpentanoate ⇌ 2-Isopropylmaleate + H2O | cytoplasm | 4.2.1.33 | ERR2221201.contigs.RAST.CDS.1211 or ERR2221201.contigs.RAST.CDS.1210 or (ERR2221201.contigs.RAST.CDS.1211 and ERR2221201.contigs.RAST.CDS.1210) | -
IPPMIb: 2-isopropylmalate hydratase | 2-Isopropylmaleate + H2O ⇌ 3-Carboxy-3-hydroxy-4-methylpentanoate | cytoplasm | 4.2.1.33 | ERR2221201.contigs.RAST.CDS.1211 or ERR2221201.contigs.RAST.CDS.1210 or (ERR2221201.contigs.RAST.CDS.1210 and ERR2221201.contigs.RAST.CDS.1211) | -
KARA1: ketol-acid reductoisomerase (2,3-dihydroxy-3-methylbutanoate) | (R)-2,3-Dihydroxy-3-methylbutanoate + NADP+ ⇌ (S)-2-Acetolactate + H+ + NADPH | cytoplasm | 1.1.1.86 | ERR2221201.contigs.RAST.CDS.886 | -
ACLS_b: 2-Acetolactate pyruvate-lyase (carboxylating) | (S)-2-Acetolactate + Thiamine diphosphate ⇌ Hydroxy ethyl Thiamin diphosphate + Pyruvate | cytoplasm | 2.2.1.6 | ERR2221201.contigs.RAST.CDS.888 and ERR2221201.contigs.RAST.CDS.889 | -
ACHBPL: (S)-2-Aceto-2-hydroxybutanoate pyruvate-lyase (carboxylating) | 2-Oxobutanoate + Hydroxy ethyl Thiamin diphosphate ⇌ (S)-2-Aceto-2-hydroxybutanoate + Thiamine diphosphate | cytoplasm | 2.2.1.6 | ERR2221201.contigs.RAST.CDS.889 and ERR2221201.contigs.RAST.CDS.888 | -
ACLS_a: pyruvatethiamin diphosphate acetaldehydetransferase | H+ + Pyruvate + Thiamine diphosphate → CO2 + Hydroxy ethyl Thiamin diphosphate | cytoplasm | 2.2.1.6 | ERR2221201.contigs.RAST.CDS.889 and ERR2221201.contigs.RAST.CDS.888 | -
ALACI: (S)-2-Acetolactate isomerase | (S)-2-Acetolactate ⇌ 2-Oxo-3-hydroxyisovalerate | cytoplasm | 5.4.99.3, 1.1.1.86 | ERR2221201.contigs.RAST.CDS.886 | -
KARA3: ketol-acid reductoisomerase (2,3-dihydroxy-3-methylbutanoate) | (R)-2,3-Dihydroxy-3-methylbutanoate + NADP+ ⇌ 2-Oxo-3-hydroxyisovalerate + H+ + NADPH | cytoplasm | 1.1.1.86 | ERR2221201.contigs.RAST.CDS.886 | -
MMCD: Methylmalonyl Coenzyme A Decarboxylase | H+ + (S)-methylmalonyl-CoA(5-) → CO2 + Propanoyl-CoA | cytoplasm | 4.1.1.9 | ERR2221201.contigs.RAST.CDS.913 | -